N10-formyl-tetrahydrofolate biosynthesis in an organism or community that the file does not name
Subsystem of Generated by homology with MetaCyc database (JunGeng/Microbiota-D3), a genome-scale metabolic model of an organism or community that the file does not name. It holds 6 reactions and 5 genes.

- 5-METHYL-THF-GLU-N + L-homocysteine → L-methionine + H4PteGlun in the system. cob(I)alamin-dependent methionine synthase (EC 2.1.1.13), encoded by WP_005357151.1.
- L-serine + H4PteGlun ⇌ glycine + (-)CH2H4folate + H2O in the system. serine hydroxymethyltransferase;5,10-methylenetetrahydrofolate:glycine hydroxymethyltransferase (EC 2.1.2.1), encoded by WP_019662310.1.
- (-)CH2H4folate + NADH + H+ → 5-METHYL-THF-GLU-N + NAD+ in the system. 5,10-methylenetetrahydrofolate reductase;methylene tetrahydrofolate reductase (EC 1.5.1.20), encoded by WP_005357147.1.
- dUMP + (-)CH2H4folate → DIHYDROFOLATE-GLU-N + dTMP in the system. dTMP synthase;thymidylate synthase;5,10-methylenetetrahydrofolate:dUMP C-methyltransferase (EC 2.1.1.45), encoded by WP_005357371.1.
- (-)CH2H4folate + NADP+ ⇌ 5-10-METHENYL-THF-GLU-N + NADPH in the system. NADP-dependent methylene tetrahydrofolate dehydrogenase;NADP+-dependent methylenetetrahydrofolate dehydrogenase;NADP-dependent methylenetetrahydrofolate dehydrogenase;5,10-methylenetetrahydrofolate:NADP+ oxidoreductase (EC 1.5.1.5), encoded by WP_005355345.1.
- 5-10-METHENYL-THF-GLU-N + H2O ⇌ FORMYL-THF-GLU-N + H+ in the system. methenyl tetrahydrofolate cyclohydrolase;methenyltetrahydrofolate cyclohydrolase;5,10-methenyltetrahydrofolate 5-hydrolase (decyclizing);5,10-methenyl-tetrahydropteroyl-[gamma-Glu] 5-hydrolase (decyclizing) (EC 3.5.4.9), encoded by WP_005355345.1.

Genes: WP_005357151.1, WP_019662310.1, WP_005357147.1, WP_005357371.1, WP_005355345.1